One subsystem of AGORA2 Bacteroides cellulosilyticus DSM 14838, a genome-scale metabolic model of Bacteroides cellulosilyticus DSM 14838, version 2.01: 10 reactions and 12 genes.

reaction | equation | compartment | EC | gene rule | PMID
4-amino-5-hydroxymethyl-2-methylpyrimidine synthetase | 5-amino-1-(5-phospho-D-ribosyl)imidazole + H2O → 4-Amino-5-hydroxymethyl-2-methylpyrimidine + glycolaldehyde + 0.5 O2 + phosphate | cytosol | - | 537012.5.peg.929 | -
hydroxymethylpyrimidine kinase (ATP) | 4-Amino-5-hydroxymethyl-2-methylpyrimidine + ATP → 4-Amino-2-methyl-5-phosphomethylpyrimidine + ADP + H+ | cytosol | 2.7.1.49 | 537012.5.peg.926 | -
phosphomethylpyrimidine kinase | 4-Amino-2-methyl-5-phosphomethylpyrimidine + ATP → 2-Methyl-4-amino-5-hydroxymethylpyrimidine diphosphate + ADP | cytosol | 2.7.4.7 | 537012.5.926_18.peg | -
thiamine-phosphate diphosphorylase | 2-Methyl-4-amino-5-hydroxymethylpyrimidine diphosphate + 4-Methyl-5-(2-phosphoethyl)-thiazole + H+ → Diphosphate + Thiamin monophosphate | cytosol | 2.5.1.3 | 537012.5.peg.3964 or (537012.5.peg.927 and 537012.5.peg.930) | -
thiamine-phosphate kinase | ATP + Thiamin monophosphate → ADP + Thiamine diphosphate | cytosol | 2.7.4.16 | 537012.5.peg.890 | -
Thiamine-phosphate diphosphorylase | 2-Methyl-4-amino-5-hydroxymethylpyrimidine diphosphate + 4-Methyl-5-[2-(phosphonooxy)ethyl]-1,3-thiazole-2-carboxylate + 2 H+ ⇌ CO2 + Diphosphate + Thiamin monophosphate | cytosol | - | 537012.5.927_5.peg or 537012.5.930_5.peg | -
4-amino-2-methyl-5-phosphomethylpyrimidine synthetase | 5-amino-1-(5-phospho-D-ribosyl)imidazole + H2O + NAD+ → 4-Amino-2-methyl-5-phosphomethylpyrimidine + 2 Formate + 3 H+ + NADH | cytosol | - | 537012.5.peg.929 | -
4-amino-2-methyl-5-phosphomethylpyrimidine synthetase | 5-amino-1-(5-phospho-D-ribosyl)imidazole + S-Adenosyl-L-methionine → 4-Amino-2-methyl-5-phosphomethylpyrimidine + carbon monoxide + 5-Deoxyadenosine + Formate + 2 H+ + L-methionine | cytosol | - | 537012.5.929_16.peg | -
thiazole phosphate synthesis | ATP + L-cysteine + 1-deoxy-D-xylulose 5-phosphate + L-tyrosine → 4-Hydroxy-benzyl alcohol + 4-Methyl-5-(2-phosphoethyl)-thiazole + L-alanine + AMP + CO2 + H2O + H+ + Diphosphate | cytosol | - | 537012.5.peg.355 | -
Thiamin Pyrophosphokinase (Ec 2.7.6.2) | ATP + Thiamin → AMP + H+ + Thiamine diphosphate | cytosol | 2.7.6.2 | 537012.5.peg.192 | -

Subsystem: Thiamine metabolism